Exchange and demand reactions in Campylobacter jejuni subsp. jejuni 00-2426
Subsystem of 1380767.3 (emmamglass/PATHGENN), a genome-scale metabolic model of Campylobacter jejuni subsp. jejuni 00-2426. It holds 44 reactions.

Boundary reactions, extracellular, both ways: L-Methionine; Ca2+; Folate; L-Threonine; Co2+; Phosphate; K+; L-Lysine; L-Leucine; L-Alanine; L-Tyrosine; L-Isoleucine; Fe2+; Riboflavin; L-Histidine; Mg; Cytosine; L-Cysteine; L-Valine; BIOT; Cl-; Pyridoxol; Na+; HYXN; L-Arginine; Mn2+; L-Tryptophan; PAN; Nicotinamide; L-Asparagine; L-Aspartate; L-Glutamine; L-Glutamate; Glycine; L-Phenylalanine; L-Proline; L-Serine; D-Glucose.
Boundary reactions, cytosol, both ways: Oxaloacetate; 2-Oxoglutarate; Sulfate; N2; Tetrathionate.
Boundary reactions, cytosol, leaves the system: Biomass.